pentachlorophenol degradation in Hyphomicrobium nitrativorans
Subsystem of Hyphomicrobium-nitrativorans (paromita98/RECONSTRUCTION-OF-GENOME-SCALE-METABOLIC-MODEL), a genome-scale metabolic model of Hyphomicrobium nitrativorans. It holds 26 reactions and 3 genes.

reaction | equation | compartment | EC | gene rule | PMID
rxn02141_c0: 3-oxoadipate:NAD+ oxidoreductase | H+ + NADH + Maleylacetate => NAD + 3-Oxoadipate | cytosol | 1.3.1.32 | NC_022997_1_1481145_1479736 or NC_022997_1_2173845_2172439 or NC_022997_1_2652127_2653641 | -
rxn02142_c0: 3-oxoadipate:NADP+ oxidoreductase | H+ + NADPH + Maleylacetate => NADP + 3-Oxoadipate | cytosol | 1.3.1.32 | NC_022997_1_1481145_1479736 or NC_022997_1_2173845_2172439 or NC_022997_1_2652127_2653641 | -
rxn04894_c0: S-(2,2-dichloro-1-hydroxy)ethyl-glutathione 2,2-dichloroacetaldehyde-lyase (glutathione-forming) | S-(2,2-Dichloro-1-hydroxy)ethyl glutathione => GSH + 2,2-Dichloroacetaldehyde | cytosol | 2.5.1.18 | - | -
rxn04809_c0: (1R)-hydroxy-(2R)-glutathionyl-1,2-dihydronaphthalene glutathione-lyase (epoxide-forming) | GSH + (1R,2S)-Naphthalene epoxide <=> (1R)-Hydroxy-(2R)-glutathionyl-1,2-dihydronaphthalene | cytosol | 2.5.1.18 | - | -
rxn04810_c0: (1R)-glutathionyl-(2R)-hydroxy-1,2-dihydronaphthalene glutathione-lyase (epoxide-forming) | GSH + (1S,2R)-Naphthalene epoxide <=> (1R)-Glutathionyl-(2R)-hydroxy-1,2-dihydronaphthalene | cytosol | 2.5.1.18 | - | -
rxn04811_c0: (1S)-hydroxy-(2S)-glutathionyl-1,2-dihydronaphthalene glutathione-lyase (epoxide-forming) | GSH + (1S,2R)-Naphthalene epoxide <=> (1S)-Hydroxy-(2S)-glutathionyl-1,2-dihydronaphthalene | cytosol | 2.5.1.18 | - | -
rxn04830_c0: 1-nitro-7-hydroxy-8-glutathionyl-7,8-dihydronaphthalene glutathione-lyase (epoxide-forming) | GSH + 1-Nitronaphthalene-7,8-oxide <=> 1-Nitro-7-hydroxy-8-glutathionyl-7,8-dihydronaphthalene | cytosol | 2.5.1.18 | - | -
rxn04831_c0: 1-nitro-7-glutathionyl-8-hydroxy-7,8-dihydronaphthalene glutathione-lyase (epoxide-forming) | GSH + 1-Nitronaphthalene-7,8-oxide <=> 1-Nitro-7-glutathionyl-8-hydroxy-7,8-dihydronaphthalene | cytosol | 2.5.1.18 | - | -
rxn04832_c0: 1-nitro-5-hydroxy-6-glutathionyl-5,6-dihydronaphthalene glutathione-lyase (epoxide-forming) | GSH + 1-Nitronaphthalene-5,6-oxide <=> 1-Nitro-5-hydroxy-6-glutathionyl-5,6-dihydronaphthalene | cytosol | 2.5.1.18 | - | -
rxn04833_c0: 1-nitro-5-glutathionyl-6-hydroxy-5,6-dihydronaphthalene glutathione-lyase (epoxide-forming) | GSH + 1-Nitronaphthalene-5,6-oxide <=> 1-Nitro-5-glutathionyl-6-hydroxy-5,6-dihydronaphthalene | cytosol | 2.5.1.18 | - | -
rxn04872_c0: 3,4-dihydro-3-hydroxy-4-S-glutathionyl bromobenzene glutathione-lyase (epoxide-forming) | GSH + Bromobenzene-3,4-oxide <=> 3,4-Dihydro-3-hydroxy-4-S-glutathionyl bromobenzene | cytosol | 2.5.1.18 | - | -
rxn04873_c0: 2,3-dihydro-2-S-glutathionyl-3-hydroxy bromobenzene glutathione-lyase (epoxide-forming) | GSH + Bromobenzene-2,3-oxide <=> 2,3-Dihydro-2-S-glutathionyl-3-hydroxy bromobenzene | cytosol | 2.5.1.18 | - | -
rxn04886_c0: 4,5-dihydro-4-hydroxy-5-S-glutathionyl-benzo[a]pyrene glutathione-lyase (epoxide-forming) | GSH + Benzo[a]pyrene-4,5-oxide <=> 4,5-Dihydro-4-hydroxy-5-S-glutathionyl-benzo[a]pyrene | cytosol | 2.5.1.18 | - | -
rxn04887_c0: 7,8-dihydro-7-hydroxy-8-S-glutathionyl-benzo[a]pyrene hydrolase | GSH + Benzo[a]pyrene-7,8-diol <=> H2O + 7,8-Dihydro-7-hydroxy-8-S-glutathionyl-benzo[a]pyrene | cytosol | 2.5.1.18 | - | -
rxn15652_c0: 7,8-dihydro-7-hydroxy-8-S-glutathionyl-benzo[a]pyrene hydrolase | GSH + Benzo[a]pyrene-cis-7,8-dihydrodiol <=> H2O + 7,8-Dihydro-7-hydroxy-8-S-glutathionyl-benzo[a]pyrene | cytosol | 2.5.1.18 | - | -
rxn04895_c0: 1,1-dichloroethylene-epoxide:glutathione S-(chloroepoxyethyl)transferase [2-(S-glutathionyl)acetyl-chloride-forming] | GSH + 2,2-Dichlorooxirane <=> H+ + Cl- + 2-(S-Glutathionyl)acetyl chloride | cytosol | 2.5.1.18 | - | -
rxn04896_c0: chloroacetyl-chloride:glutathione S-chloroacetyltransferase | GSH + Chloroacetyl chloride <=> H+ + Cl- + S-(2-Chloroacetyl)glutathione | cytosol | 2.5.1.18 | - | -
rxn04903_c0: trichloroethene:glutathione S-(1,2-dichlorovinyl)transferase | GSH + TCE <=> H+ + Cl- + DCVG | cytosol | 2.5.1.18 | - | -
rxn07181_c0: 2-(S-glutathionyl)acetyl-chloride:glutathione 2-(S-glutathionyl)acetyltransferase | GSH + 2-(S-Glutathionyl)acetyl chloride <=> H+ + Cl- + 2-(S-Glutathionyl)acetyl glutathione | cytosol | 2.5.1.18 | - | -
rxn04916_c0: 1,2-dibromoethane:glutathione ethylenetransferase (episulfonium-forming) | GSH + 1,2-Dibromoethane <=> H+ + 2 HBr + Glutathione episulfonium ion | cytosol | 2.5.1.18 | - | -
rxn04919_c0: 2-bromoacetaldehyde:glutathione S-(formylmethyl)transferase | GSH + 2-Bromoacetaldehyde <=> H+ + HBr + S-(Formylmethyl)glutathione | cytosol | 2.5.1.18 | - | -
rxn06401_c0: RX:glutathione R-transferase | GSH + RX <=> H+ + HX + R-S-Glutathione | cytosol | 2.5.1.18 | - | -
rxn12154_c0: R-nitrile:glutathione R-transferase | GSH + R-CN <=> H+ + HCN + R-S-Glutathione | cytosol | 2.5.1.18 | - | -
rxn11808_c0: 4-glutathionyl cyclophosphamide hydrolase | GSH + Aldophosphamide => H2O + 4-Glutathionyl cyclophosphamide | cytosol | 2.5.1.18 | - | -
rxn16246_c0: glutathione-S-transferase | GSH + 2,3-Epoxyaflatoxin B1 <=> Aflatoxin B1exo-8,9-epoxide-GSH | cytosol | 2.5.1.18 | - | -
rxn16086_c0: maleylacetate reductase | H+ + NADH + 5-Methylmaleylacetate => NAD + 2-Methyl-3-oxoadipate | cytosol | 1.3.1.32 | NC_022997_1_1481145_1479736 or NC_022997_1_2173845_2172439 or NC_022997_1_2652127_2653641 | -